Cell Envelope Biosynthesis in an organism or community that the file does not name
Subsystem of draft (petemeng/metagenomics-best-practices), a genome-scale metabolic model of an organism or community that the file does not name. It holds 11 reactions and 2 genes.
The model file names no subsystems; reactions are grouped by the subsystem or pathway that their identifiers have in BiGG, VMH, KEGG or MetaCyc, so a group may be only a fragment of its pathway.

1. Fatty-acid-CoA ligase (tetradecanoate transport via vectoral Co-A coupling)
   ATP [cytosol] + CoA [cytosol] + H+ [periplasm] + Tetradecanoate (n-C14:0) [periplasm] => AMP [cytosol] + H+ [cytosol] + Diphosphate [cytosol] + Tetradecanoyl-CoA (n-C14:0CoA) [cytosol]
   Genes: SGB_008__k141_14833_1

2. Fatty-acid-CoA thioesterase (tetradecanoate), EC 3.1.2.2
   H2O + Tetradecanoyl-CoA (n-C14:0CoA) => CoA + H+ + Tetradecanoate (n-C14:0)  (cytosol)

3. Fatty-acid-CoA ligase (hexadecanoate transport via vectoral Co-A coupling)
   ATP [cytosol] + CoA [cytosol] + H+ [periplasm] + Hexadecanoate (n-C16:0) [periplasm] => AMP [cytosol] + H+ [cytosol] + Palmitoyl-CoA (n-C16:0CoA) [cytosol] + Diphosphate [cytosol]
   Genes: SGB_008__k141_14833_1

4. Fatty-acid-CoA thioesterase (hexadecanoate), EC 3.1.2.2, 3.1.2.22
   H2O + Palmitoyl-CoA (n-C16:0CoA) => CoA + H+ + Hexadecanoate (n-C16:0)  (cytosol)

5. Acyl-[acyl-carrier-protein] synthetase  (n-C16:0), EC 6.2.1.20
   Acyl carrier protein + ATP + Hexadecanoate (n-C16:0) => AMP + Palmitoyl-ACP (n-C16:0ACP) + Diphosphate  (cytosol)

6. Fatty-acid-CoA ligase (hexadecenoate transport via vectoral Co-A coupling)
   ATP [cytosol] + CoA [cytosol] + H+ [periplasm] + Hexadecenoate (n-C16:1) [periplasm] => AMP [cytosol] + H+ [cytosol] + Hexadecenoyl-CoA (n-C16:1CoA) [cytosol] + Diphosphate [cytosol]
   Genes: SGB_008__k141_14833_1

7. Fatty-acid-CoA thioesterase (hexadecenoate)
   H2O + Hexadecenoyl-CoA (n-C16:1CoA) => CoA + H+ + Hexadecenoate (n-C16:1)  (cytosol)

8. Fatty-acid-CoA ligase (octadecanoate transport via vectoral Co-A coupling)
   ATP [cytosol] + CoA [cytosol] + H+ [periplasm] + Octadecanoate (n-C18:0) [periplasm] => AMP [cytosol] + H+ [cytosol] + Diphosphate [cytosol] + Stearoyl-CoA (n-C18:0CoA) [cytosol]
   Genes: SGB_008__k141_14833_1

9. Fatty-acid-CoA ligase (octadecenoate transport via vectoral Co-A coupling)
   ATP [cytosol] + CoA [cytosol] + H+ [periplasm] + Octadecenoate (n-C18:1) [periplasm] => AMP [cytosol] + H+ [cytosol] + Octadecenoyl-CoA (n-C18:1CoA) [cytosol] + Diphosphate [cytosol]
   Genes: SGB_008__k141_14833_1

10. Fatty-acid-CoA thioesterase (octadecenoate)
   H2O + Octadecenoyl-CoA (n-C18:1CoA) => CoA + H+ + Octadecenoate (n-C18:1)  (cytosol)

11. UTP-glucose-1-phosphate uridylyltransferase (irreversible), EC 2.7.7.64, 2.7.7.9
   D-Glucose 1-phosphate + H+ + UTP => Diphosphate + UDPglucose  (cytosol)
   Genes: SGB_008__k141_38843_2